Transport in an organism or community that the file does not name (part 5 of 5)
Subsystem of community_NP (SophiaSantos/DesignOptimizationMicrobialCommunities), a genome-scale metabolic model of an organism or community that the file does not name. It holds 591 reactions.
The model file names no subsystems; reactions are grouped by the subsystem or pathway that their identifiers have in BiGG, VMH, KEGG or MetaCyc, so a group may be only a fragment of its pathway.

reaction | equation | compartment | EC | gene rule | PMID
TO1000223_OUTMEM__cytmem_tscotoductus: D-Glycerate (extr) => D-Glycerate (perip) (tscotoductus) | D-Glycerate (tscotoductus) [extracellular (tscotoductus)] -> D-Glycerate (tscotoductus) [periplasmic (tscotoductus)] | several | - | - | -
TR0011792_CYTMEM__cytmem_tscotoductus: Cyclomaltodextrin (extr) => Cyclomaltodextrin (cytop) (tscotoductus) | Cyclomaltodextrin (tscotoductus) [extracellular (tscotoductus)] -> Cyclomaltodextrin (tscotoductus) [cytoplasmic (tscotoductus)] | several | - | - | -
EX_C01935__dra_tscotoductus: Drain to Maltodextrin (tscotoductus) | Maltodextrin (tscotoductus) [extracellular (tscotoductus)] <-> Maltodextrin (pool) [common pool] | several | - | - | -
TO0000724_OUTMEM__cytmem_tscotoductus: alpha-D-Galactose (extr) => alpha-D-Galactose (perip) (tscotoductus) | alpha-D-Galactose (tscotoductus) [extracellular (tscotoductus)] -> alpha-D-Galactose (tscotoductus) [periplasmic (tscotoductus)] | several | - | - | -
TO0000724_CYTMEM__cytmem_tscotoductus: 1.0 alpha-D-Galactose (perip) => 1.0 alpha-D-Galactose (cytop) (tscotoductus) | alpha-D-Galactose (tscotoductus) [periplasmic (tscotoductus)] -> alpha-D-Galactose (tscotoductus) [cytoplasmic (tscotoductus)] | several | - | - | -
EX_3mop__dra_tscotoductus: Drain to (S)-3-Methyl-2-oxopentanoic acid (tscotoductus) | (S)-3-Methyl-2-oxopentanoic acid (tscotoductus) [extracellular (tscotoductus)] <-> (S)-3-Methyl-2-oxopentanoic acid (pool) [common pool] | several | - | - | -
TR0000242_CYTMEM__cytmem_tscotoductus: HCO3- (cytop) <=> HCO3- (extr) (tscotoductus) | HCO3- (tscotoductus) [cytoplasmic (tscotoductus)] <-> HCO3- (tscotoductus) [extracellular (tscotoductus)] | several | - | - | -
TO3000756_OUTMEM__perip_tscotoductus: Putrescine (extr) => Putrescine (perip) (tscotoductus) | Putrescine (tscotoductus) [extracellular (tscotoductus)] -> Putrescine (tscotoductus) [periplasmic (tscotoductus)] | several | - | - | -
TO3000756_CYTMEM__cytmem_tscotoductus: 1.0 H2O (cytop) + 1.0 Putrescine (perip) + 1.0 ATP (cytop) => 1.0 Putrescine (cytop) + 1.0 ADP (cytop) + 1.0 Orthophosphate (cytop) (tscotoductus) | ATP (tscotoductus) [cytoplasmic (tscotoductus)] + H2O (tscotoductus) [cytoplasmic (tscotoductus)] + Putrescine (tscotoductus) [periplasmic (tscotoductus)] -> Putrescine (tscotoductus) [cytoplasmic (tscotoductus)] + ADP (tscotoductus) [cytoplasmic (tscotoductus)] + Orthophosphate (tscotoductus) [cytoplasmic (tscotoductus)] | several | - | - | -
TO3000756_PERIP__perip_tscotoductus: 1.0 H2O (perip) + 1.0 Putrescine (cytop) + 1.0 ATP (perip) => 1.0 Putrescine (perip) + 1.0 ADP (perip) + 1.0 Orthophosphate (perip) (tscotoductus) | ATP (tscotoductus) [periplasmic (tscotoductus)] + Putrescine (tscotoductus) [cytoplasmic (tscotoductus)] + H2O (tscotoductus) [periplasmic (tscotoductus)] -> Orthophosphate (tscotoductus) [periplasmic (tscotoductus)] + ADP (tscotoductus) [periplasmic (tscotoductus)] + Putrescine (tscotoductus) [periplasmic (tscotoductus)] | several | - | - | -
EX_tet__dra_tscotoductus: Drain to Tetrathionate (tscotoductus) | Tetrathionate (tscotoductus) [extracellular (tscotoductus)] <-> Tetrathionate (pool) [common pool] | several | - | - | -
TO3000052_UNKN__unkn_tscotoductus: Maltose (extr) + ATP (cytop) + H2O (cytop) => Maltose (perip) + Orthophosphate (cytop) + ADP (cytop) (tscotoductus) | Maltose (tscotoductus) [extracellular (tscotoductus)] + ATP (tscotoductus) [cytoplasmic (tscotoductus)] + H2O (tscotoductus) [cytoplasmic (tscotoductus)] -> ADP (tscotoductus) [cytoplasmic (tscotoductus)] + Maltose (tscotoductus) [periplasmic (tscotoductus)] + Orthophosphate (tscotoductus) [cytoplasmic (tscotoductus)] | several | - | - | -
TO0000179_CYTMEM__cytmem_tscotoductus: 1.0 Maltose (perip) => 1.0 Maltose (cytop) (tscotoductus) | Maltose (tscotoductus) [periplasmic (tscotoductus)] -> Maltose (tscotoductus) [cytoplasmic (tscotoductus)] | several | - | - | -
TO3000052_CYTMEM__cytmem_tscotoductus: 1.0 H2O (cytop) + 1.0 ATP (cytop) + 1.0 Maltose (perip) => 1.0 ADP (cytop) + 1.0 Orthophosphate (cytop) + 1.0 Maltose (cytop) (tscotoductus) | Maltose (tscotoductus) [periplasmic (tscotoductus)] + ATP (tscotoductus) [cytoplasmic (tscotoductus)] + H2O (tscotoductus) [cytoplasmic (tscotoductus)] -> ADP (tscotoductus) [cytoplasmic (tscotoductus)] + Maltose (tscotoductus) [cytoplasmic (tscotoductus)] + Orthophosphate (tscotoductus) [cytoplasmic (tscotoductus)] | several | - | - | -
TO1000266_OUTMEM__cytmem_tscotoductus: L-Carnitine (extr) => L-Carnitine (perip) (tscotoductus) | L-Carnitine (tscotoductus) [extracellular (tscotoductus)] -> L-Carnitine (tscotoductus) [periplasmic (tscotoductus)] | several | - | - | -
TO0000588_OUTMEM__cytmem_tscotoductus: D-Sorbitol (extr) => D-Sorbitol (perip) (tscotoductus) | D-Sorbitol (tscotoductus) [extracellular (tscotoductus)] -> D-Sorbitol (tscotoductus) [periplasmic (tscotoductus)] | several | - | - | -
TO0000588_CYTMEM__cytmem_tscotoductus: 1.0 D-Sorbitol (perip) => 1.0 D-Sorbitol (cytop) (tscotoductus) | D-Sorbitol (tscotoductus) [periplasmic (tscotoductus)] -> D-Sorbitol (tscotoductus) [cytoplasmic (tscotoductus)] | several | - | - | -
TO1000123_OUTMEM__cytmem_tscotoductus: 3-Methyl-2-oxobutanoic acid (extr) => 3-Methyl-2-oxobutanoic acid (perip) (tscotoductus) | 3-Methyl-2-oxobutanoic acid (tscotoductus) [extracellular (tscotoductus)] -> 3-Methyl-2-oxobutanoic acid (tscotoductus) [periplasmic (tscotoductus)] | several | - | - | -
EX_gcald__dra_tscotoductus: Drain to Glycolaldehyde (tscotoductus) | Glycolaldehyde (tscotoductus) [extracellular (tscotoductus)] <-> Glycolaldehyde (pool) [common pool] | several | - | - | -
TO1000033_OUTMEM__cytmem_tscotoductus: Glycine (extr) => Glycine (perip) (tscotoductus) | Glycine (tscotoductus) [extracellular (tscotoductus)] -> Glycine (tscotoductus) [periplasmic (tscotoductus)] | several | - | - | -
EX_hcarn__dra_tscotoductus: Drain to Homocarnosine (tscotoductus) | Homocarnosine (tscotoductus) [extracellular (tscotoductus)] <-> Homocarnosine (pool) [common pool] | several | - | - | -
TR0000011_CYTMEM__cytmem_tscotoductus: CO2 (cytop) <=> CO2 (extr) (tscotoductus) | CO2 (tscotoductus) [cytoplasmic (tscotoductus)] <-> CO2 (tscotoductus) [extracellular (tscotoductus)] | several | - | - | -
TO0000190_OUTMEM__cytmem_tscotoductus: beta-D-Glucose (extr) => beta-D-Glucose (perip) (tscotoductus) | beta-D-Glucose (tscotoductus) [extracellular (tscotoductus)] -> beta-D-Glucose (tscotoductus) [periplasmic (tscotoductus)] | several | - | - | -
TO0000190_CYTMEM__cytmem_tscotoductus: 1.0 beta-D-Glucose (perip) => 1.0 beta-D-Glucose (cytop) (tscotoductus) | beta-D-Glucose (tscotoductus) [periplasmic (tscotoductus)] -> beta-D-Glucose (tscotoductus) [cytoplasmic (tscotoductus)] | several | - | - | -
TO0000024_OUTMEM__cytmem_tscotoductus: 2-Oxoglutarate (extr) => 2-Oxoglutarate (perip) (tscotoductus) | 2-Oxoglutarate (tscotoductus) [extracellular (tscotoductus)] -> 2-Oxoglutarate (tscotoductus) [periplasmic (tscotoductus)] | several | - | - | -
TO0000024_CYTMEM__cytmem_tscotoductus: 1.0 2-Oxoglutarate (perip) => 1.0 2-Oxoglutarate (cytop) (tscotoductus) | 2-Oxoglutarate (tscotoductus) [periplasmic (tscotoductus)] -> 2-Oxoglutarate (tscotoductus) [cytoplasmic (tscotoductus)] | several | - | - | -
TO1000094_OUTMEM__cytmem_tscotoductus: 2-Oxobutanoate (extr) => 2-Oxobutanoate (perip) (tscotoductus) | 2-Oxobutanoate (tscotoductus) [extracellular (tscotoductus)] -> 2-Oxobutanoate (tscotoductus) [periplasmic (tscotoductus)] | several | - | - | -
TR0000048_CYTMEM__cytmem_tscotoductus: Sulfate (cytop) <=> Sulfate (extr) (tscotoductus) | Sulfate (tscotoductus) [cytoplasmic (tscotoductus)] <-> Sulfate (tscotoductus) [extracellular (tscotoductus)] | several | - | - | -
TO1000169_OUTMEM__cytmem_tscotoductus: 3-Phospho-D-glycerate (extr) => 3-Phospho-D-glycerate (perip) (tscotoductus) | 3-Phospho-D-glycerate (tscotoductus) [extracellular (tscotoductus)] -> 3-Phospho-D-glycerate (tscotoductus) [periplasmic (tscotoductus)] | several | - | - | -
EX_crn__dra_tscotoductus: Drain to L-Carnitine (tscotoductus) | L-Carnitine (tscotoductus) [extracellular (tscotoductus)] <-> L-Carnitine (pool) [common pool] | several | - | - | -
EX_4mop__dra_tscotoductus: Drain to 4-Methyl-2-oxopentanoate (tscotoductus) | 4-Methyl-2-oxopentanoate (tscotoductus) [extracellular (tscotoductus)] <-> 4-Methyl-2-oxopentanoate (pool) [common pool] | several | - | - | -
TO3000331_OUTMEM__cytmem_tscotoductus: Biotin (extr) => Biotin (perip) (tscotoductus) | Biotin (tscotoductus) [extracellular (tscotoductus)] -> Biotin (tscotoductus) [periplasmic (tscotoductus)] | several | - | - | -
EX_man__dra_tscotoductus: Drain to D-Mannose (tscotoductus) | D-Mannose (tscotoductus) [extracellular (tscotoductus)] <-> D-Mannose (pool) [common pool] | several | - | - | -
TR0011976_CYTMEM__cytmem_tscotoductus: Maltodextrin (extr) => Maltodextrin (cytop) (tscotoductus) | Maltodextrin (tscotoductus) [extracellular (tscotoductus)] -> Maltodextrin (tscotoductus) [cytoplasmic (tscotoductus)] | several | - | - | -
TO1000203_OUTMEM__cytmem_tscotoductus: 3-Phospho-D-glyceroyl phosphate (extr) => 3-Phospho-D-glyceroyl phosphate (perip) (tscotoductus) | 3-Phospho-D-glyceroyl phosphate (tscotoductus) [extracellular (tscotoductus)] -> 3-Phospho-D-glyceroyl phosphate (tscotoductus) [periplasmic (tscotoductus)] | several | - | - | -
EX_alaala__dra_tscotoductus: Drain to D-Alanyl-D-alanine (tscotoductus) | D-Alanyl-D-alanine (tscotoductus) [extracellular (tscotoductus)] <-> D-Alanyl-D-alanine (pool) [common pool] | several | - | - | -
EX_2obut__dra_tscotoductus: Drain to 2-Oxobutanoate (tscotoductus) | 2-Oxobutanoate (tscotoductus) [extracellular (tscotoductus)] <-> 2-Oxobutanoate (pool) [common pool] | several | - | - | -
TO1000025_OUTMEM__cytmem_tscotoductus: L-Glutamate (extr) => L-Glutamate (perip) (tscotoductus) | L-Glutamate (tscotoductus) [extracellular (tscotoductus)] -> L-Glutamate (tscotoductus) [periplasmic (tscotoductus)] | several | - | - | -
EX_C04501__dra_tscotoductus: Drain to N-Acetyl-alpha-D-glucosamine 1-phosphate (tscotoductus) | N-Acetyl-alpha-D-glucosamine 1-phosphate (tscotoductus) [extracellular (tscotoductus)] <-> N-Acetyl-alpha-D-glucosamine 1-phosphate (pool) [common pool] | several | - | - | -
EX_mobd__dra_tscotoductus: Drain to Molybdate (tscotoductus) | Molybdate (tscotoductus) [extracellular (tscotoductus)] <-> Molybdate (pool) [common pool] | several | - | - | -
EX_cgly__dra_tscotoductus: Drain to Cys-Gly (tscotoductus) | Cys-Gly (tscotoductus) [extracellular (tscotoductus)] <-> Cys-Gly (pool) [common pool] | several | - | - | -
EX_C00386__dra_tscotoductus: Drain to Carnosine (tscotoductus) | Carnosine (tscotoductus) [extracellular (tscotoductus)] <-> Carnosine (pool) [common pool] | several | - | - | -
TO0000229_OUTMEM__cytmem_tscotoductus: Glycolaldehyde (extr) <=> Glycolaldehyde (perip) (tscotoductus) | Glycolaldehyde (tscotoductus) [extracellular (tscotoductus)] <-> Glycolaldehyde (tscotoductus) [periplasmic (tscotoductus)] | several | - | - | -
TO0000229_CYTMEM__cytmem_tscotoductus: 1.0 Glycolaldehyde (perip) <=> 1.0 Glycolaldehyde (cytop) (tscotoductus) | Glycolaldehyde (tscotoductus) [periplasmic (tscotoductus)] <-> Glycolaldehyde (tscotoductus) [cytoplasmic (tscotoductus)] | several | - | - | -
EX_starch__dra_tscotoductus: Drain to Starch (tscotoductus) | Starch (tscotoductus) [extracellular (tscotoductus)] <-> Starch (pool) [common pool] | several | - | - | -
EX_C00378__dra_tscotoductus: Drain to Thiamine (tscotoductus) | Thiamine (tscotoductus) [extracellular (tscotoductus)] <-> Thiamine (pool) [common pool] | several | - | - | -
TR0000001_CYTMEM__cytmem_tscotoductus: H2O (cytop) <=> H2O (extr) (tscotoductus) | H2O (tscotoductus) [cytoplasmic (tscotoductus)] <-> H2O (tscotoductus) [extracellular (tscotoductus)] | several | - | - | -
TO3001770_OUTMEM__perip_tscotoductus: gamma-L-Glutamyl-L-cysteine (extr) => gamma-L-Glutamyl-L-cysteine (perip) (tscotoductus) | gamma-L-Glutamyl-L-cysteine (tscotoductus) [extracellular (tscotoductus)] -> gamma-L-Glutamyl-L-cysteine (tscotoductus) [periplasmic (tscotoductus)] | several | - | - | -
TO3001770_CYTMEM__cytmem_tscotoductus: 1.0 H2O (cytop) + 1.0 gamma-L-Glutamyl-L-cysteine (perip) + 1.0 ATP (cytop) => 1.0 gamma-L-Glutamyl-L-cysteine (cytop) + 1.0 ADP (cytop) + 1.0 Orthophosphate (cytop) (tscotoductus) | gamma-L-Glutamyl-L-cysteine (tscotoductus) [periplasmic (tscotoductus)] + ATP (tscotoductus) [cytoplasmic (tscotoductus)] + H2O (tscotoductus) [cytoplasmic (tscotoductus)] -> ADP (tscotoductus) [cytoplasmic (tscotoductus)] + gamma-L-Glutamyl-L-cysteine (tscotoductus) [cytoplasmic (tscotoductus)] + Orthophosphate (tscotoductus) [cytoplasmic (tscotoductus)] | several | - | - | -
TI3000207_CYTMEM__cytmem_tscotoductus: 1.0 H2O (cytop) + 1.0 gamma-L-Glutamyl-L-cysteine (cytop) + 1.0 ATP (cytop) => 1.0 gamma-L-Glutamyl-L-cysteine (perip) + 1.0 ADP (cytop) + 1.0 Orthophosphate (cytop) (tscotoductus) | gamma-L-Glutamyl-L-cysteine (tscotoductus) [cytoplasmic (tscotoductus)] + ATP (tscotoductus) [cytoplasmic (tscotoductus)] + H2O (tscotoductus) [cytoplasmic (tscotoductus)] -> gamma-L-Glutamyl-L-cysteine (tscotoductus) [periplasmic (tscotoductus)] + ADP (tscotoductus) [cytoplasmic (tscotoductus)] + Orthophosphate (tscotoductus) [cytoplasmic (tscotoductus)] | several | - | - | -
TO3001770_PERIP__perip_tscotoductus: 1.0 H2O (perip) + 1.0 gamma-L-Glutamyl-L-cysteine (cytop) + 1.0 ATP (perip) => 1.0 gamma-L-Glutamyl-L-cysteine (perip) + 1.0 ADP (perip) + 1.0 Orthophosphate (perip) (tscotoductus) | ATP (tscotoductus) [periplasmic (tscotoductus)] + H2O (tscotoductus) [periplasmic (tscotoductus)] + gamma-L-Glutamyl-L-cysteine (tscotoductus) [cytoplasmic (tscotoductus)] -> gamma-L-Glutamyl-L-cysteine (tscotoductus) [periplasmic (tscotoductus)] + Orthophosphate (tscotoductus) [periplasmic (tscotoductus)] + ADP (tscotoductus) [periplasmic (tscotoductus)] | several | - | - | -
EX_ascb__L__dra_tscotoductus: Drain to Ascorbate (tscotoductus) | Ascorbate (tscotoductus) [extracellular (tscotoductus)] <-> Ascorbate (pool) [common pool] | several | - | - | -
TO0002611_OUTMEM__cytmem_tscotoductus: N-Acetyl-alpha-D-glucosamine 1-phosphate (extr) => N-Acetyl-alpha-D-glucosamine 1-phosphate (perip) (tscotoductus) | N-Acetyl-alpha-D-glucosamine 1-phosphate (tscotoductus) [extracellular (tscotoductus)] -> N-Acetyl-alpha-D-glucosamine 1-phosphate (tscotoductus) [periplasmic (tscotoductus)] | several | - | - | -
TO0002611_CYTMEM__cytmem_tscotoductus: 1.0 N-Acetyl-alpha-D-glucosamine 1-phosphate (perip) => 1.0 N-Acetyl-alpha-D-glucosamine 1-phosphate (cytop) (tscotoductus) | N-Acetyl-alpha-D-glucosamine 1-phosphate (tscotoductus) [periplasmic (tscotoductus)] -> N-Acetyl-alpha-D-glucosamine 1-phosphate (tscotoductus) [cytoplasmic (tscotoductus)] | several | - | - | -
TO1000540_OUTMEM__cytmem_tscotoductus: Betaine (extr) => Betaine (perip) (tscotoductus) | Betaine (tscotoductus) [extracellular (tscotoductus)] -> Betaine (tscotoductus) [periplasmic (tscotoductus)] | several | - | - | -
TO0000082_OUTMEM__cytmem_tscotoductus: D-Fructose (extr) => D-Fructose (perip) (tscotoductus) | D-Fructose (tscotoductus) [extracellular (tscotoductus)] -> D-Fructose (tscotoductus) [periplasmic (tscotoductus)] | several | - | - | -
TO0000082_CYTMEM__cytmem_tscotoductus: 1.0 D-Fructose (perip) => 1.0 D-Fructose (cytop) (tscotoductus) | D-Fructose (tscotoductus) [periplasmic (tscotoductus)] -> D-Fructose (tscotoductus) [cytoplasmic (tscotoductus)] | several | - | - | -
EX_glucys__dra_tscotoductus: Drain to gamma-L-Glutamyl-L-cysteine (tscotoductus) | gamma-L-Glutamyl-L-cysteine (tscotoductus) [extracellular (tscotoductus)] <-> gamma-L-Glutamyl-L-cysteine (pool) [common pool] | several | - | - | -
EX_tre__dra_tscotoductus: Drain to alpha,alpha-Trehalose (tscotoductus) | alpha,alpha-Trehalose (tscotoductus) [extracellular (tscotoductus)] <-> alpha,alpha-Trehalose (pool) [common pool] | several | - | - | -
EX_ptrc__dra_tscotoductus: Drain to Putrescine (tscotoductus) | Putrescine (tscotoductus) [extracellular (tscotoductus)] <-> Putrescine (pool) [common pool] | several | - | - | -
TR0001755_CYTMEM__cytmem_tscotoductus: Thiocyanate (cytop) <=> Thiocyanate (extr) (tscotoductus) | Thiocyanate (tscotoductus) [cytoplasmic (tscotoductus)] <-> Thiocyanate (tscotoductus) [extracellular (tscotoductus)] | several | - | - | -
EX_slnt__dra_tscotoductus: Drain to Selenite (tscotoductus) | Selenite (tscotoductus) [extracellular (tscotoductus)] <-> Selenite (pool) [common pool] | several | - | - | -
TO1000029_OUTMEM__cytmem_tscotoductus: Acetate (extr) => Acetate (perip) (tscotoductus) | Acetate (tscotoductus) [extracellular (tscotoductus)] -> Acetate (tscotoductus) [periplasmic (tscotoductus)] | several | - | - | -
TO1000247_OUTMEM__cytmem_tscotoductus: Orotate (extr) => Orotate (perip) (tscotoductus) | Orotate (tscotoductus) [extracellular (tscotoductus)] -> Orotate (tscotoductus) [periplasmic (tscotoductus)] | several | - | - | -
TO1000053_OUTMEM__cytmem_tscotoductus: L-Glutamine (extr) => L-Glutamine (perip) (tscotoductus) | L-Glutamine (tscotoductus) [extracellular (tscotoductus)] -> L-Glutamine (tscotoductus) [periplasmic (tscotoductus)] | several | - | - | -
EX_dha__dra_tscotoductus: Drain to Glycerone (tscotoductus) | Glycerone (tscotoductus) [extracellular (tscotoductus)] <-> Glycerone (pool) [common pool] | several | - | - | -
TO0000448_OUTMEM__cytmem_tscotoductus: D-Glyceraldehyde (extr) => D-Glyceraldehyde (perip) (tscotoductus) | D-Glyceraldehyde (tscotoductus) [extracellular (tscotoductus)] -> D-Glyceraldehyde (tscotoductus) [periplasmic (tscotoductus)] | several | - | - | -
TO0000448_CYTMEM__cytmem_tscotoductus: 1.0 D-Glyceraldehyde (perip) => 1.0 D-Glyceraldehyde (cytop) (tscotoductus) | D-Glyceraldehyde (tscotoductus) [periplasmic (tscotoductus)] -> D-Glyceraldehyde (tscotoductus) [cytoplasmic (tscotoductus)] | several | - | - | -
TO1000508_OUTMEM__cytmem_tscotoductus: (S)-3-Methyl-2-oxopentanoic acid (extr) => (S)-3-Methyl-2-oxopentanoic acid (perip) (tscotoductus) | (S)-3-Methyl-2-oxopentanoic acid (tscotoductus) [extracellular (tscotoductus)] -> (S)-3-Methyl-2-oxopentanoic acid (tscotoductus) [periplasmic (tscotoductus)] | several | - | - | -
TO3000810_OUTMEM__cytmem_tscotoductus: Thiamine (extr) => Thiamine (perip) (tscotoductus) | Thiamine (tscotoductus) [extracellular (tscotoductus)] -> Thiamine (tscotoductus) [periplasmic (tscotoductus)] | several | - | - | -
TO3000810_CYTMEM__cytmem_tscotoductus: 1.0 H2O (cytop) + 1.0 ATP (cytop) + 1.0 Thiamine (perip) => 1.0 Thiamine (cytop) + 1.0 ADP (cytop) + 1.0 Orthophosphate (cytop) (tscotoductus) | Thiamine (tscotoductus) [periplasmic (tscotoductus)] + ATP (tscotoductus) [cytoplasmic (tscotoductus)] + H2O (tscotoductus) [cytoplasmic (tscotoductus)] -> ADP (tscotoductus) [cytoplasmic (tscotoductus)] + Orthophosphate (tscotoductus) [cytoplasmic (tscotoductus)] + Thiamine (tscotoductus) [cytoplasmic (tscotoductus)] | several | - | - | -
TR0000007_CYTMEM__cytmem_tscotoductus: Oxygen (cytop) <=> Oxygen (extr) (tscotoductus) | Oxygen (tscotoductus) [cytoplasmic (tscotoductus)] <-> Oxygen (tscotoductus) [extracellular (tscotoductus)] | several | - | - | -
TO3001805_OUTMEM__perip_tscotoductus: Cys-Gly (extr) => Cys-Gly (perip) (tscotoductus) | Cys-Gly (tscotoductus) [extracellular (tscotoductus)] -> Cys-Gly (tscotoductus) [periplasmic (tscotoductus)] | several | - | - | -
TO3001805_CYTMEM__cytmem_tscotoductus: 1.0 H2O (cytop) + 1.0 Cys-Gly (perip) + 1.0 ATP (cytop) => 1.0 Cys-Gly (cytop) + 1.0 ADP (cytop) + 1.0 Orthophosphate (cytop) (tscotoductus) | Cys-Gly (tscotoductus) [periplasmic (tscotoductus)] + ATP (tscotoductus) [cytoplasmic (tscotoductus)] + H2O (tscotoductus) [cytoplasmic (tscotoductus)] -> ADP (tscotoductus) [cytoplasmic (tscotoductus)] + Cys-Gly (tscotoductus) [cytoplasmic (tscotoductus)] + Orthophosphate (tscotoductus) [cytoplasmic (tscotoductus)] | several | - | - | -
TO3001805_PERIP__perip_tscotoductus: 1.0 H2O (perip) + 1.0 Cys-Gly (cytop) + 1.0 ATP (perip) => 1.0 Cys-Gly (perip) + 1.0 ADP (perip) + 1.0 Orthophosphate (perip) (tscotoductus) | ATP (tscotoductus) [periplasmic (tscotoductus)] + H2O (tscotoductus) [periplasmic (tscotoductus)] + Cys-Gly (tscotoductus) [cytoplasmic (tscotoductus)] -> Cys-Gly (tscotoductus) [periplasmic (tscotoductus)] + Orthophosphate (tscotoductus) [periplasmic (tscotoductus)] + ADP (tscotoductus) [periplasmic (tscotoductus)] | several | - | - | -
TI3000243_CYTMEM__cytmem_tscotoductus: 1.0 H2O (cytop) + 1.0 Cys-Gly (cytop) + 1.0 ATP (cytop) => 1.0 Cys-Gly (perip) + 1.0 ADP (cytop) + 1.0 Orthophosphate (cytop) (tscotoductus) | Cys-Gly (tscotoductus) [cytoplasmic (tscotoductus)] + ATP (tscotoductus) [cytoplasmic (tscotoductus)] + H2O (tscotoductus) [cytoplasmic (tscotoductus)] -> Cys-Gly (tscotoductus) [periplasmic (tscotoductus)] + ADP (tscotoductus) [cytoplasmic (tscotoductus)] + Orthophosphate (tscotoductus) [cytoplasmic (tscotoductus)] | several | - | - | -
EX_sucr__dra_tscotoductus: Drain to Sucrose (tscotoductus) | Sucrose (tscotoductus) [extracellular (tscotoductus)] <-> Sucrose (pool) [common pool] | several | - | - | -
EX_sel__dra_tscotoductus: Drain to Selenate (tscotoductus) | Selenate (tscotoductus) [extracellular (tscotoductus)] <-> Selenate (pool) [common pool] | several | - | - | -
TR0000268_CYTMEM__cytmem_tscotoductus: Thiosulfate (cytop) <=> Thiosulfate (extr) (tscotoductus) | Thiosulfate (tscotoductus) [cytoplasmic (tscotoductus)] <-> Thiosulfate (tscotoductus) [extracellular (tscotoductus)] | several | - | - | -
TO1000482_OUTMEM__cytmem_tscotoductus: 2-Phospho-D-glycerate (extr) => 2-Phospho-D-glycerate (perip) (tscotoductus) | 2-Phospho-D-glycerate (tscotoductus) [extracellular (tscotoductus)] -> 2-Phospho-D-glycerate (tscotoductus) [periplasmic (tscotoductus)] | several | - | - | -
EX_cbl1__dra_tscotoductus: Drain to Cob(I)alamin (tscotoductus) | Cob(I)alamin (tscotoductus) [extracellular (tscotoductus)] <-> Cob(I)alamin (pool) [common pool] | several | - | - | -
EX_C00718__dra_tscotoductus: Drain to Amylose (tscotoductus) | Amylose (tscotoductus) [extracellular (tscotoductus)] <-> Amylose (pool) [common pool] | several | - | - | -
TO0000179_OUTMEM__cytmem_tscotoductus: Maltose (extr) => Maltose (perip) (tscotoductus) | Maltose (tscotoductus) [extracellular (tscotoductus)] -> Maltose (tscotoductus) [periplasmic (tscotoductus)] | several | - | - | -
TO1002431_OUTMEM__cytmem_tscotoductus: (S)-1-Pyrroline-5-carboxylate (extr) => (S)-1-Pyrroline-5-carboxylate (perip) (tscotoductus) | (S)-1-Pyrroline-5-carboxylate (tscotoductus) [extracellular (tscotoductus)] -> (S)-1-Pyrroline-5-carboxylate (tscotoductus) [periplasmic (tscotoductus)] | several | - | - | -
EX_pppi__dra_tscotoductus: Drain to Triphosphate (tscotoductus) | Triphosphate (tscotoductus) [extracellular (tscotoductus)] <-> Triphosphate (pool) [common pool] | several | - | - | -
TO1000148_OUTMEM__cytmem_tscotoductus: L-Proline (extr) => L-Proline (perip) (tscotoductus) | L-Proline (tscotoductus) [extracellular (tscotoductus)] -> L-Proline (tscotoductus) [periplasmic (tscotoductus)] | several | - | - | -
EX_23dpg__dra_tscotoductus: Drain to 2,3-Bisphospho-D-glycerate (tscotoductus) | 2,3-Bisphospho-D-glycerate (tscotoductus) [extracellular (tscotoductus)] <-> 2,3-Bisphospho-D-glycerate (pool) [common pool] | several | - | - | -
TR0011657_CYTMEM__cytmem_tscotoductus: Starch (extr) => Starch (cytop) (tscotoductus) | Starch (tscotoductus) [extracellular (tscotoductus)] -> Starch (tscotoductus) [cytoplasmic (tscotoductus)] | several | - | - | -
TO1000200_OUTMEM__cytmem_tscotoductus: 4-Methyl-2-oxopentanoate (extr) => 4-Methyl-2-oxopentanoate (perip) (tscotoductus) | 4-Methyl-2-oxopentanoate (tscotoductus) [extracellular (tscotoductus)] -> 4-Methyl-2-oxopentanoate (tscotoductus) [periplasmic (tscotoductus)] | several | - | - | -
TO1000020_OUTMEM__cytmem_tscotoductus: Pyruvate (extr) => Pyruvate (perip) (tscotoductus) | Pyruvate (tscotoductus) [extracellular (tscotoductus)] -> Pyruvate (tscotoductus) [periplasmic (tscotoductus)] | several | - | - | -
TO1000408_OUTMEM__cytmem_tscotoductus: (R)-Pantoate (extr) => (R)-Pantoate (perip) (tscotoductus) | (R)-Pantoate (tscotoductus) [extracellular (tscotoductus)] -> (R)-Pantoate (tscotoductus) [periplasmic (tscotoductus)] | several | - | - | -
EX_pant__R__dra_tscotoductus: Drain to (R)-Pantoate (tscotoductus) | (R)-Pantoate (tscotoductus) [extracellular (tscotoductus)] <-> (R)-Pantoate (pool) [common pool] | several | - | - | -
EX_pyr__dra_tscotoductus: Drain to Pyruvate (tscotoductus) | Pyruvate (tscotoductus) [extracellular (tscotoductus)] <-> Pyruvate (pool) [common pool] | several | - | - | -
TO3000755_OUTMEM__perip_tscotoductus: Spermidine (extr) => Spermidine (perip) (tscotoductus) | Spermidine (tscotoductus) [extracellular (tscotoductus)] -> Spermidine (tscotoductus) [periplasmic (tscotoductus)] | several | - | - | -
TO3000755_CYTMEM__cytmem_tscotoductus: 1.0 H2O (cytop) + 1.0 ATP (cytop) + 1.0 Spermidine (perip) => 1.0 ADP (cytop) + 1.0 Orthophosphate (cytop) + 1.0 Spermidine (cytop) (tscotoductus) | Spermidine (tscotoductus) [periplasmic (tscotoductus)] + ATP (tscotoductus) [cytoplasmic (tscotoductus)] + H2O (tscotoductus) [cytoplasmic (tscotoductus)] -> Spermidine (tscotoductus) [cytoplasmic (tscotoductus)] + ADP (tscotoductus) [cytoplasmic (tscotoductus)] + Orthophosphate (tscotoductus) [cytoplasmic (tscotoductus)] | several | - | - | -
TO3000755_PERIP__perip_tscotoductus: 1.0 H2O (perip) + 1.0 ATP (perip) + 1.0 Spermidine (cytop) => 1.0 ADP (perip) + 1.0 Orthophosphate (perip) + 1.0 Spermidine (perip) (tscotoductus) | Spermidine (tscotoductus) [cytoplasmic (tscotoductus)] + ATP (tscotoductus) [periplasmic (tscotoductus)] + H2O (tscotoductus) [periplasmic (tscotoductus)] -> Orthophosphate (tscotoductus) [periplasmic (tscotoductus)] + ADP (tscotoductus) [periplasmic (tscotoductus)] + Spermidine (tscotoductus) [periplasmic (tscotoductus)] | several | - | - | -
EX_acgal__dra_tscotoductus: Drain to N-Acetyl-D-galactosamine (tscotoductus) | N-Acetyl-D-galactosamine (tscotoductus) [extracellular (tscotoductus)] <-> N-Acetyl-D-galactosamine (pool) [common pool] | several | - | - | -
TO0000100_OUTMEM__cytmem_tscotoductus: Glycerol (extr) => Glycerol (perip) (tscotoductus) | Glycerol (tscotoductus) [extracellular (tscotoductus)] -> Glycerol (tscotoductus) [periplasmic (tscotoductus)] | several | - | - | -
TO0000100_CYTMEM__cytmem_tscotoductus: 1.0 Glycerol (perip) => 1.0 Glycerol (cytop) (tscotoductus) | Glycerol (tscotoductus) [periplasmic (tscotoductus)] -> Glycerol (tscotoductus) [cytoplasmic (tscotoductus)] | several | - | - | -
EX_btn__dra_tscotoductus: Drain to Biotin (tscotoductus) | Biotin (tscotoductus) [extracellular (tscotoductus)] <-> Biotin (pool) [common pool] | several | - | - | -
TO3000006_UNKN__unkn_tscotoductus: ATP (cytop) + H2O (cytop) + alpha,alpha-Trehalose (extr) => Orthophosphate (cytop) + ADP (cytop) + alpha,alpha-Trehalose (perip) (tscotoductus) | alpha,alpha-Trehalose (tscotoductus) [extracellular (tscotoductus)] + ATP (tscotoductus) [cytoplasmic (tscotoductus)] + H2O (tscotoductus) [cytoplasmic (tscotoductus)] -> ADP (tscotoductus) [cytoplasmic (tscotoductus)] + alpha,alpha-Trehalose (tscotoductus) [periplasmic (tscotoductus)] + Orthophosphate (tscotoductus) [cytoplasmic (tscotoductus)] | several | - | - | -
TO3000006_CYTMEM__cytmem_tscotoductus: 1.0 H2O (cytop) + 1.0 alpha,alpha-Trehalose (perip) + 1.0 ATP (cytop) => 1.0 alpha,alpha-Trehalose (cytop) + 1.0 ADP (cytop) + 1.0 Orthophosphate (cytop) (tscotoductus) | alpha,alpha-Trehalose (tscotoductus) [periplasmic (tscotoductus)] + ATP (tscotoductus) [cytoplasmic (tscotoductus)] + H2O (tscotoductus) [cytoplasmic (tscotoductus)] -> ADP (tscotoductus) [cytoplasmic (tscotoductus)] + alpha,alpha-Trehalose (tscotoductus) [cytoplasmic (tscotoductus)] + Orthophosphate (tscotoductus) [cytoplasmic (tscotoductus)] | several | - | - | -
EX_glyc__R__dra_tscotoductus: Drain to D-Glycerate (tscotoductus) | D-Glycerate (tscotoductus) [extracellular (tscotoductus)] <-> D-Glycerate (pool) [common pool] | several | - | - | -
TI0000108_CYTMEM__cytmem_damyloliticus: 1.0 D-Galactose (cytop) => 1.0 D-Galactose (extr) (damyloliticus) | D-Galactose (damyloliticus) [cytoplasmic (damyloliticus)] -> D-Galactose (damyloliticus) [extracellular (damyloliticus)] | several | - | - | -
TO0000108_CYTMEM__cytmem_damyloliticus: 1.0 D-Galactose (extr) => 1.0 D-Galactose (cytop) (damyloliticus) | D-Galactose (damyloliticus) [extracellular (damyloliticus)] -> D-Galactose (damyloliticus) [cytoplasmic (damyloliticus)] | several | - | - | -
TO0000043_CYTMEM__cytmem_tadornatus: 1.0 UDP-alpha-D-galactose (extr) => 1.0 UDP-alpha-D-galactose (cytop) (tadornatus) | UDP-alpha-D-galactose (tadornatus) [extracellular (tadornatus)] -> UDP-alpha-D-galactose (tadornatus) [cytoplasmic (tadornatus)] | several | - | - | -
TI0000043_CYTMEM__cytmem_tadornatus: 1.0 UDP-alpha-D-galactose (cytop) => 1.0 UDP-alpha-D-galactose (extr) (tadornatus) | UDP-alpha-D-galactose (tadornatus) [cytoplasmic (tadornatus)] -> UDP-alpha-D-galactose (tadornatus) [extracellular (tadornatus)] | several | - | - | -
EX_udpgal__dra_tadornatus: Drain to UDP-alpha-D-galactose (tadornatus) | UDP-alpha-D-galactose (tadornatus) [extracellular (tadornatus)] <-> UDP-alpha-D-galactose (pool) [common pool] | several | - | - | -
TO1000023_CYTMEM__cytmem_tadornatus: 1.0 L-Glutamate (extr) + 1.0 H+ (extr) => 1.0 L-Glutamate (cytop) + 1.0 H+ (cytop) (tadornatus) | L-Glutamate (tadornatus) [extracellular (tadornatus)] + H+ (tadornatus) [extracellular (tadornatus)] -> L-Glutamate (tadornatus) [cytoplasmic (tadornatus)] + H+ (tadornatus) [cytoplasmic (tadornatus)] | several | - | - | -
TO1000053_CYTMEM__cytmem_tadornatus: 1.0 L-Glutamine (extr) + 1.0 H+ (extr) => 1.0 H+ (cytop) + 1.0 L-Glutamine (cytop) (tadornatus) | L-Glutamine (tadornatus) [extracellular (tadornatus)] + H+ (tadornatus) [extracellular (tadornatus)] -> L-Glutamine (tadornatus) [cytoplasmic (tadornatus)] + H+ (tadornatus) [cytoplasmic (tadornatus)] | several | - | - | -
TO1003193_CYTMEM__cytmem_tadornatus: 1.0 3-Keto-beta-D-galactose (extr) + 1.0 H+ (extr) => 1.0 H+ (cytop) + 1.0 3-Keto-beta-D-galactose (cytop) (tadornatus) | 3-Keto-beta-D-galactose (tadornatus) [extracellular (tadornatus)] + H+ (tadornatus) [extracellular (tadornatus)] -> 3-Keto-beta-D-galactose (tadornatus) [cytoplasmic (tadornatus)] + H+ (tadornatus) [cytoplasmic (tadornatus)] | several | - | - | -
TO1000346_CYTMEM__cytmem_tadornatus: 1.0 L-Aspartate 4-semialdehyde (extr) + 1.0 H+ (extr) => 1.0 H+ (cytop) + 1.0 L-Aspartate 4-semialdehyde (cytop) (tadornatus) | L-Aspartate 4-semialdehyde (tadornatus) [extracellular (tadornatus)] + H+ (tadornatus) [extracellular (tadornatus)] -> L-Aspartate 4-semialdehyde (tadornatus) [cytoplasmic (tadornatus)] + H+ (tadornatus) [cytoplasmic (tadornatus)] | several | - | - | -
TR0000209_CYTMEM__cytmem_tscotoductus: Nitrate (cytop) <=> Nitrate (extr) (tscotoductus) | Nitrate (tscotoductus) [cytoplasmic (tscotoductus)] <-> Nitrate (tscotoductus) [extracellular (tscotoductus)] | several | - | - | -
TO0000209_OUTMEM__cytmem_tscotoductus: Nitrate (extr) => Nitrate (perip) (tscotoductus) | Nitrate (tscotoductus) [extracellular (tscotoductus)] -> Nitrate (tscotoductus) [periplasmic (tscotoductus)] | several | - | - | -
TO0000209_CYTMEM__cytmem_tscotoductus: 1.0 Nitrate (perip) => 1.0 Nitrate (cytop) (tscotoductus) | Nitrate (tscotoductus) [periplasmic (tscotoductus)] -> Nitrate (tscotoductus) [cytoplasmic (tscotoductus)] | several | - | - | -